AGORA2 Pseudomonas monteilii NBRC 103158: Histidine metabolism
Organism: Pseudomonas monteilii NBRC 103158
20 reactions and 35 genes.
Reactions are grouped by the subsystem they have in other AGORA2 strains.

reaction | equation | compartment | EC | gene rule | PMID
ATPPRT: ATP phosphoribosyltransferase | ATP + 5-Phospho-alpha-D-ribose 1-diphosphate => Diphosphate + 1-(5-Phosphoribosyl)-ATP | cytoplasm | 2.4.2.17 | g.242449.CDS.1979 or (g.242449.CDS.228 and unknown gene) | -
PRATPP: phosphoribosyl-ATP pyrophosphatase | H2O + 1-(5-Phosphoribosyl)-ATP => H+ + Diphosphate + 1-(5-Phosphoribosyl)-AMP | cytoplasm | 3.6.1.31 | g.242449.CDS.640 and g.242449.CDS.884 | -
PRAMPC: phosphoribosyl-AMP cyclohydrolase | H2O + 1-(5-Phosphoribosyl)-AMP => 1-(5-Phosphoribosyl)-5-[(5-phosphoribosylamino)methylideneamino]imidazole-4-carboxamide | cytoplasm | 3.5.4.19 | (g.242449.CDS.884 and g.242449.CDS.640) or g.242449.CDS.1510 | -
PRMICI: 1-(5-phosphoribosyl)-5-[(5-phosphoribosylamino)methylideneamino)imidazole-4-carboxamide isomerase | 1-(5-Phosphoribosyl)-5-[(5-phosphoribosylamino)methylideneamino]imidazole-4-carboxamide <=> 5-[(5-phospho-1-deoxyribulos-1-ylamino)methylideneamino]-1-(5-phosphoribosyl)imidazole-4-carboxamide | cytoplasm | 5.3.1.16 | g.242449.CDS.2323 | -
IG3PS: Imidazole-glycerol-3-phosphate synthase | L-glutamine + 5-[(5-phospho-1-deoxyribulos-1-ylamino)methylideneamino]-1-(5-phosphoribosyl)imidazole-4-carboxamide => 5-Amino-1-(5-Phospho-D-ribosyl)imidazole-4-carboxamide + D-erythro-1-(Imidazol-4-yl)glycerol 3-phosphate + L-glutamate + H+ | cytoplasm | 2.4.2.- | g.242449.CDS.2039 and g.242449.CDS.2751 | -
IGPDH: imidazoleglycerol-phosphate dehydratase | D-erythro-1-(Imidazol-4-yl)glycerol 3-phosphate => H2O + 3-(Imidazol-4-yl)-2-oxopropyl phosphate | cytoplasm | 4.2.1.19 | g.242449.CDS.2161 | -
HSTPTr: Histidinol-phosphate aminotransferase (EC 2.6.1.9) | 2-Oxoglutarate + L-Histidinol phosphate <=> L-glutamate + 3-(Imidazol-4-yl)-2-oxopropyl phosphate | cytoplasm | 2.6.1.9 | unknown gene and g.242449.CDS.2848 | -
NFORGLUAH: Nforglu[c] amidohydrolase | H2O + N-Formyl-L-glutamate <=> Formate + L-glutamate | cytoplasm | 3.5.1.68 | g.242449.CDS.925 | -
HISTP: histidinol-phosphatase | H2O + L-Histidinol phosphate => L-Histidinol + phosphate | cytoplasm | 3.1.3.15 | g.242449.CDS.4520 | -
HISTD: histidinol dehydrogenase | H2O + L-Histidinol + 2 NAD+ => 3 H+ + L-histidine + 2 NADH | cytoplasm | 1.1.1.23 | g.242449.CDS.2705 | -
HISD: Histidase | L-histidine => Ammonium + Urocanate | cytoplasm | 4.3.1.3 | g.242449.CDS.305 or g.242449.CDS.1709 | -
URCN: Urocanase | H2O + Urocanate => 4-Imidazolone-5-propanoate | cytoplasm | 4.2.1.49 | g.242449.CDS.723 | -
IZPN: Imidazolonepropionase | 4-Imidazolone-5-propanoate + H2O => N-Formimidoyl-L-glutamate + H+ | cytoplasm | 3.5.2.7 | g.242449.CDS.142 | -
FGLU: formimidoylglutamase | N-Formimidoyl-L-glutamate + H2O + H+ => Formamide + L-glutamate | cytoplasm | 3.5.3.8 | g.242449.CDS.65 | -
NFLGLNH: N-Formimino-L-glutamate iminohydrolase | N-Formimidoyl-L-glutamate + H2O + H+ <=> N-Formyl-L-glutamate + Ammonium | cytoplasm | 3.5.3.8 | g.242449.CDS.544 | -
HISDC: Histidine Decarboxylase | H+ + L-histidine => CO2 + Histamine | cytoplasm | 4.1.1.22, 4.1.1.28 | g.242449.CDS.5766 | -
HISTDOX: L-histidinol:NAD+ oxidoreductase | L-Histidinol + NAD+ <=> H+ + L-Histidinal + NADH | cytoplasm | - | g.242449.CDS.2705 or g.242449.CDS.2705 | -
HISTLOX: L-histidinal:NAD+ oxidoreductase | H2O + L-Histidinal + NAD+ => 2 H+ + L-histidine + NADH | cytoplasm | - | g.242449.CDS.2705 or g.242449.CDS.2705 | -
IMACTD: Imidazole Acetaldeyde Dehydrogenase | H2O + imidazole-4-acetaldehyde + NAD+ => 2 H+ + imidazol-4-ylacetate + NADH | cytoplasm | 1.2.1.3 | g.242449.CDS.4325 or g.242449.CDS.3738 or g.242449.CDS.4996 or g.242449.CDS.4710 or g.242449.CDS.4663 or g.242449.CDS.4590 or g.242449.CDS.2578 or g.242449.CDS.2481 or g.242449.CDS.927 or g.242449.CDS.956 or g.242449.CDS.3364 | -
INHINDH: iad[c] amidohydrolase | H2O + Indole-3-acetamide => indole-3-acetate + Ammonium | cytoplasm | 3.5.1.4 | g.242449.CDS.1336 or g.242449.CDS.1844 or g.242449.CDS.5653 or g.242449.CDS.2663 | -